SGB_006 (petemeng/metagenomics-best-practices): L-glutamate biosynthesis I
Organism: an organism or community that the file does not name
5 reactions and 7 genes.

reaction | equation | compartment | EC | gene rule | PMID
L-Glutamine amidohydrolase | H2O + L-Glutamine => NH3 + L-Glutamate | cytosol | 3.5.1.38, 3.5.1.1 | SGB_006__k141_49558_1 or SGB_006__k141_4101_6 | -
L-Glutamate:NADP+ oxidoreductase (deaminating) | H2O + NADP + L-Glutamate <=> H+ + NADPH + NH3 + 2-Oxoglutarate | cytosol | 1.4.1.3, 1.4.1.4 | (SGB_006__k141_10134_5 or SGB_006__k141_44908_5) and SGB_006__k141_42138_3 | -
L-Asparagine amidohydrolase | H2O + L-Asparagine => NH3 + L-Aspartate | cytosol | 3.5.1.38, 3.5.1.1 | SGB_006__k141_49558_1 or SGB_006__k141_4101_6 | -
L-Aspartate ammonia-lyase | L-Aspartate => NH3 + Fumarate | cytosol | 4.3.1.1 | SGB_006__k141_49558_1 or SGB_006__k141_39659_13 or SGB_006__k141_4101_6 or SGB_006__k141_5049_6 | -
D-Glutamine amidohydrolase | H2O + D-Glutamine => NH3 + D-Glutamate | cytosol | 3.5.1.38, 3.5.1.1 | SGB_006__k141_49558_1 or SGB_006__k141_4101_6 | -

Genes: SGB_006__k141_10134_5, SGB_006__k141_44908_5, SGB_006__k141_42138_3, SGB_006__k141_49558_1, SGB_006__k141_4101_6, SGB_006__k141_39659_13, SGB_006__k141_5049_6